One subsystem of KBase model GCF_000014505.1, a genome-scale metabolic model of Pediococcus pentosaceus ATCC 25745: 9 reactions and 5 genes.
The model file names no subsystems; reactions are grouped by the subsystem or pathway that their identifiers have in BiGG, VMH, KEGG or MetaCyc, so a group may be only a fragment of its pathway.

1. D-ribulose 5-phosphate formate-lyase (L-3,4-dihydroxybutan-2-one 4-phosphate-forming), EC 4.1.99.12
   D-Ribulose5-phosphate => Formate + H+ + 3-4-dihydroxy-2-butanone4-phosphate  (cytosol)
   Genes: PEPE_RS08835
   KEGG R07281

2. 5-amino-6-(D-ribitylamino)uracil butanedionetransferase, EC 2.5.1.78
   4--1-D-Ribitylamino-5-aminouracil + 3-4-dihydroxy-2-butanone4-phosphate <=> 2 H2O + Phosphate + H+ + 6-7-Dimethyl-8--1-D-ribityllumazine  (cytosol)
   Genes: ribH [PEPE_RS08830]
   KEGG R04457

3. 6,7-Dimethyl-8-(1-D-ribityl)lumazine:6,7-dimethyl-8-(1-D-ribityl)lumazine 2,3-butanediyltransferase, EC 2.5.1.9
   H+ + 2 6-7-Dimethyl-8--1-D-ribityllumazine => Riboflavin + 4--1-D-Ribitylamino-5-aminouracil  (cytosol)
   Genes: PEPE_RS08840
   KEGG R00066

4. ATP:riboflavin 5'-phosphotransferase, EC 2.7.1.26
   ATP + Riboflavin <=> ADP + FMN + H+  (cytosol)
   Genes: ribF [PEPE_RS04335]
   KEGG R00549

5. ATP:FMN adenylyltransferase, EC 2.7.7.2
   ATP + FMN => PPi + FAD  (cytosol)
   Genes: ribF [PEPE_RS04335]
   KEGG R00161

6. GTP 7,8-8,9-dihydrolase (diphosphate-forming), EC 3.5.4.25
   3 H2O + GTP => PPi + Formate + 3 H+ + 2,5-Diamino-6-(5'-phosphoribosylamino)-4-pyrimidineone  (cytosol)
   Genes: PEPE_RS08835
   KEGG R00425

7. 2,5-Diamino-6-hydroxy-4-(5-phosphoribosylamino)-pyrimidine 2-aminohydrolase, EC 3.5.4.26
   H2O + H+ + 2,5-Diamino-6-(5'-phosphoribosylamino)-4-pyrimidineone => NH3 + 5-Amino-6--5-phosphoribosylaminouracil  (cytosol)
   Genes: ribD [PEPE_RS08845]
   KEGG R03459

8. 5-amino-6-(5-phosphoribitylamino)uracil:NADP+ 1'-oxidoreductase, EC 1.1.1.193
   NADP + 5-Amino-6--5-phosphoribitylaminouracil <=> NADPH + H+ + 5-Amino-6--5-phosphoribosylaminouracil  (cytosol)
   Genes: ribD [PEPE_RS08845]
   KEGG R03458

9. pyrimidine phosphatase, EC 3.1.3.-, 3.1.3.104
   H2O + 5-Amino-6--5-phosphoribitylaminouracil => Phosphate + 4--1-D-Ribitylamino-5-aminouracil  (cytosol)
   KEGG R07280

Genes: PEPE_RS08835, ribF, ribH, PEPE_RS08840, ribD

Subsystem: Riboflavin metabolism